2702.101 (emmamglass/Gardnerella_Pangenome), a genome-scale metabolic model of Gardnerella vaginalis: subsystems with one or two reactions
The model file names no subsystems; reactions are grouped by the subsystem or pathway that their identifiers have in BiGG, VMH, KEGG or MetaCyc, so a group may be only a fragment of its pathway.
Identifiers like gvh:HMPREF9231_0746 are KEGG genes, often of other species, which seem to stand in for this genome's matching genes.

- UTP + Glucose-1-phosphate <-> PPi + UDP-glucose in the cytosol. GALU (EC 2.7.7.9), encoded by gvh:HMPREF9231_0746.
Subsystem: Pentose and glucuronate interconversions

- 2-Phosphoglycolate + H2O -> Phosphate + Glycolate in the cytosol. Phosphoglycolate Phosphatase, Glyoxysomal (EC 3.1.3.18), encoded by gvg:HMPREF0421_20820 or cgy:CGLY_10085.
- H2O + 10-Formyltetrahydrofolate <-> Formate + H+ + Tetrahydrofolate in the cytosol. Formyltetrahydrofolate Hydrolase (EC 3.5.1.10), encoded by tbh:Tbon_13540.
Subsystem: Glyoxylate and dicarboxylate metabolism

- Acrylamide + H2O -> NH3 + Acrylate in the cytosol. Acrylamidase (EC 3.5.1.4), encoded by lagg:B0E33_10030 or vei:Veis_0353.
Subsystem: Styrene degradation

- 3-Ketolactose + H2O <-> beta-D-Glucose + 3-Keto-beta-D-galactose in the cytosol. 3-Ketolactose Hydrolase (EC 3.2.1.23), encoded by alus:STSP2_02529 or lrs:PX52LOC_03356 or bbi:BBIF_0507 or stv:V470_03170.
Subsystem: lactose degradation II

- LacCer + H2O <-> alpha-D-Galactose + Glucocerebroside in the cytosol. R06099 (EC 3.2.1.23), encoded by alus:STSP2_02529 or lrs:PX52LOC_03356 or bbi:BBIF_0507 or stv:V470_03170.
- Sulfatide + H2O <-> Cerebroside + Sulfate + H+ in the cytosol. Sulfatide sulfohydrolase (EC 3.1.6.1, 3.1.6.8), encoded by vir:X953_15095.
Subsystem: Sphingolipid metabolism

- L-Tyrosine + 2-Oxoglutarate <-> L-Glutamate + p-hydroxyphenylpyruvate in the cytosol. Tyrosine Transaminase (EC 2.6.1.1, 2.6.1.5, 2.6.1.57), encoded by gva:HMPREF0424_1220.
- 1-4-Dihydroxy-2-naphthoate + Phytyl diphosphate -> Demethylphylloquinone + CO2 + PPi + 2 H+ in the cytosol. rxn04673 (EC 2.5.1.-), encoded by gva:HMPREF0424_0615.
Subsystem: Ubiquinone and other terpenoid-quinone biosynthesis

- O-Acetyl-L-serine + Selenide <-> Selenocysteine + Acetate in the cytosol. O3-Acetyl-L-serine acetate-lyase (adding hydrogen sulfide) (EC 2.5.1.47), encoded by pfla:Pflav_073950 or gvg:HMPREF0421_21031.
Subsystem: superpathway of seleno-compound metabolism

- 2 Acetyl-CoA <-> Acetoacetyl-CoA + CoA in the cytosol. Acetyl-Coa C-Acyltransferase, Putative / 3-Ketoacyl-Coa Thiolase, Putative (EC 2.3.1.9), encoded by gva:HMPREF0424_0362.
- 1-Alcohol + NAD <-> RCHO + NADH + H+ in the cytosol. primary_alcohol:NAD+ oxidoreductase (EC 1.1.1.1, 1.1.1.71), encoded by gvh:HMPREF9231_0240 or gvg:HMPREF0421_20841.
Subsystem: Fatty Acid Degradation

- Butyryl-CoA + Acetyl-CoA <-> 3-Oxohexanoyl-CoA + CoA in the cytosol. Acetyl-Coa C-Acyltransferase, Putative / 3-Ketoacyl-Coa Thiolase, Putative (EC 2.3.1.16, 2.3.1.9), encoded by gva:HMPREF0424_0362.
Subsystem: Fatty acid elongation

- L-Alanine <-> D-Alanine in the cytosol. ALAR (EC 5.1.1.1), encoded by gvg:HMPREF0421_20911 or coa:DR71_1499.
- ATP + 2 D-Alanine -> Ala-Ala + ADP + Phosphate + H+ in the cytosol. ALAALAr (EC 6.3.2.4), encoded by gva:HMPREF0424_1233.
Subsystem: D-Alanine metabolism

- cis-3-Chloro-2-propene-1-ol + NAD <-> cis-3-Chloroallyl aldehyde + NADH + H+ in the cytosol. cis-3-Chloro-2-propene-1-ol:NAD+ oxidoreductase (EC 1.1.1.1), encoded by gvh:HMPREF9231_0240 or gvg:HMPREF0421_20841.
- Ethyne + H2O + ATP + H+ + Reducedferredoxin <-> Ethylene + ADP + Phosphate + Oxidizedferredoxin in the cytosol. Reduced Ferredoxin:Acetylene Oxidoreductase (Atp-Hydrolysing) (EC 1.18.6.1), encoded by ehl:EHLA_0587.
Subsystem: Chloroalkane and chloroalkene degradation

- (2-Naphthyl)methanol + NAD <-> 2-Naphthaldehyde + NADH + H+ in the cytosol. Alcohol:Nad+ Oxidoreductase (EC 1.1.1.1), encoded by gvh:HMPREF9231_0240 or gvg:HMPREF0421_20841.
- 1-Naphthalenemethanol + NAD <-> 1-Naphthaldehyde + NADH + H+ in the cytosol. 1-Hydroxymethylnaphthalene:Nad+ Oxidoreductase (EC 1.1.1.1), encoded by gvh:HMPREF9231_0240 or gvg:HMPREF0421_20841.
Subsystem: Naphthalene degradation

- Butanal + NAD + CoA <-> NADH + H+ + Butyryl-CoA in the cytosol. butanal dehydrogenase (EC 1.2.1.10, 1.2.1.57, 1.2.1.87), encoded by gvh:HMPREF9231_0240.
- 4-Oxobutanoate + NADH + H+ <-> 4-Hydroxybutanoate + NAD in the cytosol. 4-Hydroxybutanoate:NAD+ oxidoreductase (EC 1.1.1.61, 1.2.1.16), encoded by gva:HMPREF0424_0561.
Subsystem: Butanoate metabolism

- Molybdopterin + ATP <-> 5'-O-{[({[(5aR,8R,9aR)-2-amino-4-oxo-6-sulfanyl-7-sulfido-3,5,5a,8,9a,10-hexahydro-4H-pyrano[3,2-g]pteridin-8-yl]methoxy}phosphinato)oxy]phosphinato}adenosine + PPi in the cytosol. ATP:molybdopterin adenylyltransferase (EC 2.7.7.75), encoded by bbay:A4V04_07180.
- Molybdate + H+ + 5'-O-{[({[(5aR,8R,9aR)-2-amino-4-oxo-6-sulfanyl-7-sulfido-3,5,5a,8,9a,10-hexahydro-4H-pyrano[3,2-g]pteridin-8-yl]methoxy}phosphinato)oxy]phosphinato}adenosine <-> Mo-molybdopterin + H2O + AMP in the cytosol. Adenylyl-Molybdopterin:Molybdate Molybdate Transferase (Amp-Forming) (EC 2.10.1.1), encoded by iva:Isova_2221 or lxl:KDY119_02433 or aai:AARI_04680.
Subsystem: molybdenum cofactor biosynthesis

- Alkanesulfonate + FMNH2 + O2 <-> FMN + H2O + Sulfite + RCHO in the cytosol. alkanesulfonate, reduced-FMN:oxygen oxidoreductase (EC 1.14.14.5), encoded by pam:PANA_1376.
Subsystem: Sulfur metabolism

- BIOT + ATP -> Biotinyl-5-AMP + PPi in the cytosol. Biotin:CoA ligase (AMP-forming) (EC 6.2.1.11, 6.3.4.10, 6.3.4.11), encoded by wci:WS105_0555 or gva:HMPREF0424_1201.
- Apo-[carboxylase] + Biotinyl-5-AMP <-> Holo-[carboxylase] + AMP + 2 H+ in the cytosol. Biotinyl-5'-AMP:apo-[carboxylase] ligase (AMP-forming) (EC 6.3.4.10, 6.3.4.11, 6.3.4.15), encoded by wci:WS105_0555 or gva:HMPREF0424_1201.
Subsystem: Biotin metabolism

- H2O + (R)-Prunasin <-> Mandelonitrile + ALPHA-D-GLUCOSE in the cytosol. (R)-Prunasin beta-D-glucohydrolase (EC 3.2.1.118), encoded by now:GBF35_11770.
- (R)-Prunasin + ALPHA-D-GLUCOSE <-> (R)-Amygdalin + H2O in the cytosol. amygdalin beta-glucosidase (EC 3.2.1.117), encoded by now:GBF35_11770.
Subsystem: Cyanoamino acid metabolism

- beta-D-Glucosyl-2-coumarinate + H2O <-> 2-Coumarinate + beta-D-Glucose in the cytosol. Beta-D-Glucosyl-2-Coumarinate Glucohydrolase (EC 3.2.1.21), encoded by now:GBF35_11770.
Subsystem: Phenylpropanoid biosynthesis

- Ribose <-> beta-D-Ribofuranose in the cytosol. D-Ribose Pyranase (EC 5.-.-.-, 5.4.99.-, 5.4.99.62), encoded by gvg:HMPREF0421_20201.
Subsystem: ribose phosphorylation

- NADPH + FMN + H+ <-> NADP + FMNH2 in the cytosol. FMN reductase (EC 1.5.1.-, 1.5.1.29, 1.5.1.38), encoded by gvg:HMPREF0421_20229.
Subsystem: Butirosin and neomycin biosynthesis

- NH3 + Toxopyrimidine -> (4-amino-2-methylpyrimidin-5-yl)methanaminium + H2O + H+ in the cytosol. 4-amino-5-aminomethyl-2-methylpyrimidine aminohydrolase (EC 3.5.99.2), encoded by gvh:HMPREF9231_0569.
Subsystem: base-degraded thiamine salvage

- L-Glutamine + Chorismate <-> 2-amino-2-deoxyisochorismic acid + L-Glutamate in the cytosol. (2S)-2-Amino-4-Deoxychorismate:L-Glutamate Aminotransferase (EC 2.6.1.86), encoded by mste:MSTE_00260.
Subsystem: phenazine-1-carboxylate biosynthesis

- L-Ascorbate + Protein N-pros-phosphohistidine <-> L-Ascorbate 6-phosphate + Protein histidine in the cytosol. rxn07486 (EC 2.7.1.69), encoded by gva:HMPREF0424_0633.
Subsystem: Ascorbate and aldarate metabolism

- Aminofructose 6-phosphate + ribose-5-phosphate <-> Iminoerythrose 4-phosphate + Sedoheptulose7-phosphate in the cytosol. 1-deoxy-1-imino-D-erythrose 4-phosphate synthase (EC 2.2.1.1), encoded by gva:HMPREF0424_0902 or apv:Apar_0129.
Subsystem: Biosynthesis of ansamycins

- Chloral hydrate + NADH + H+ <-> Trichloroethanol + H2O + NAD in the cytosol. Trichloroethanol:NAD+ oxidoreductase (EC 1.1.1.1), encoded by gvg:HMPREF0421_20841.
Subsystem: Metabolism of xenobiotics by cytochrome P450

- Retinol + NAD <-> Retinal + NADH + H+ in the cytosol. Retinol Dehydrogenase (EC 1.1.1.1, 1.1.1.105), encoded by gvg:HMPREF0421_20841.
Subsystem: Retinol metabolism

- 2-Oxepanone + H2O -> 6-Hydroxyhexanoate + H+ in the cytosol. epsilon-Caprolactone lactonohydrolase (EC 3.1.1.-, 3.1.1.17), encoded by lmoi:VV02_08280.
Subsystem: Caprolactam degradation

- R-S-Cysteinylglycine + H2O <-> R-S-Alanine + Glycine in the cytosol. Cytosol Aminopeptidase (EC 3.4.11.1, 3.4.11.2, 3.4.11.23), encoded by gvh:HMPREF9231_0348.
- Cys-Gly + H2O <-> Glycine + L-Cysteine in the cytosol. L-cysteinylglycine dipeptidase (EC 3.4.11.1, 3.4.11.2, 3.4.11.23), encoded by gvh:HMPREF9231_0348.
Subsystem: Glutathione metabolism

- tRNA + DMAPP <-> tRNA containing 6-isopentenyladenosine + PPi in the cytosol. delta2-isopentenyl-diphosphate:tRNA isopentenyltransferase (EC 2.5.1.75), encoded by gva:HMPREF0424_1090.
Subsystem: Zeatin biosynthesis

- ATP + Acetate <-> Acetylphosphate + ADP in the cytosol. Acetate Kinase (Ec:2.7.2.1) (EC 2.7.2.15), encoded by gva:HMPREF0424_0623.
- Phosphate + Acetyl-CoA <-> CoA + Acetylphosphate in the cytosol. Acetyl-Coa:Phosphate Acetyltransferase (EC 2.3.1.8), encoded by gva:HMPREF0424_0624.
Subsystem: Taurine and hypotaurine metabolism

- 2,4-Diamino-6-nitrotoluene <-> 2,4-Diamino-6-hydroxylaminotoluene in the cytosol. rxn07824 (EC 1.12.99.6, 1.2.7.1, 1.2.99.2), encoded by cthm:CFE_0172.
Subsystem: Nitrotoluene degradation

- Chloroacetic acid + H2O <-> Cl- + H+ + Glycolate in the cytosol. Chloroacetic acid halidohydrolase (EC 3.8.1.2, 3.8.1.3), encoded by gva:HMPREF0424_0848.
Subsystem: Chlorocyclohexane and chlorobenzene degradation

- H+ + H2CO3 <-> H2O + CO2 in the cytosol. Carbonic acid hydro-lyase (EC 4.2.1.1), encoded by gvh:HMPREF9231_0030.
Subsystem: cyanate degradation

- H2O + Acetyl-CoA + Acetoacetyl-CoA -> CoA + H+ + HMG-CoA in the cytosol. Hydroxymethylglutaryl Coa Synthase, Mitochondrial (EC 2.3.3.10, 4.1.3.5), encoded by gva:HMPREF0424_0359.
Subsystem: Synthesis and degradation of ketone bodies

- UDP-N-acetylglucosamine + Undecaprenylphosphate <-> Undecaprenyl diphospho N-acetyl-glucosamine + UMP in the cytosol. Udp-N-Acetyl-D-Glucosamine:Undecaprenyl-Phosphate N-Acetyl-D-Glucosamine Phosphotransferase (EC 2.7.8.33), encoded by gva:HMPREF0424_1083.
Subsystem: enterobacterial common antigen biosynthesis

- Estrone 3-sulfate + H2O -> Estrone + Sulfate + H+ in the cytosol. Estrone 3-sulfate sulfohydrolase (EC 3.1.6.1, 3.1.6.2), encoded by vir:X953_15095.
Subsystem: Steroid hormone biosynthesis

- 11 NADPH + S-Adenosyl-L-methionine + Acetyl-CoA + 18 H+ + 8 Malonyl-CoA -> Dihydromonacolin L + 6 H2O + 11 NADP + 9 CoA + 8 CO2 + S-Adenosyl-homocysteine in the cytosol. Acyl-Coa:Malonyl-Coa C-Acyltransferase (Decarboxylating, Oxoacyl- And Enoyl-Reducing, Thioester-Hydrolysing) (EC 2.3.1.161), no gene assigned.
Subsystem: lovastatin biosynthesis

- ADP + H+ -> ATP + PAN in the cytosol. type III pantothenate kinase (EC 2.7.1.33), no gene assigned.
Subsystem: superpathway of coenzyme A biosynthesis III (mammals)

- Glycerol-3-phosphate + Stearoyl-[acyl-carrier protein] <-> 1-octadecanoyl-sn-glycerol 3-phosphate + ACP in the cytosol. glycerol-3-phosphate acyltransferase (C18:0), no gene assigned.
Subsystem: oleate biosynthesis III (cyanobacteria)

- L-Glutamate -> L-Glutamine + Chorismate in the cytosol. rxn47399_c (EC 2.6.1.85), no gene assigned.
Subsystem: superpathway of chorismate metabolism

- Pyruvate + L-Tryptophan -> L-Alanine in the cytosol. rxn46162_c (EC 2.6.1.99), no gene assigned.
Subsystem: indolmycin biosynthesis

- 6 Oxidized-ferredoxins + 3 H2O + H2S <-> 6 Reduced-ferredoxins + 6 H+ + Sulfite in the cytosol. SULFITE-REDUCTASE-FERREDOXIN-RXN (EC 1.8.7.1), no gene assigned.
Subsystem: assimilatory sulfate reduction II

- 16 Oxidized-ferredoxins + (2S)-2,3-bis{[(3R,7R,11R)-3,7,11,15-tetramethylhexadecyl]oxy}propyl phosphate <-> 16 H+ + 2,3-Bis-O-(geranylgeranyl)glycerol 1-phosphate + 16 Reduced-ferredoxins in the cytosol. rxn45744_c, no gene assigned.
Subsystem: archaetidylserine and archaetidylethanolamine biosynthesis

- ATP + L-Leucine + Indoleacetate -> PPi + AMP + H+ in the cytosol. rxn46381_c, no gene assigned.
Subsystem: superpathway of indole-3-acetate conjugate biosynthesis

- H+ + Mercaptopyruvate <-> Pyruvate + H2S in the cytosol. RXN0-6945, no gene assigned.
Subsystem: hydrogen sulfide biosynthesis I

- CoA + Stearoyl-[acyl-carrier protein] <-> strcoa + ACP in the cytosol. rxn40849_c, no gene assigned.
Subsystem: stearate biosynthesis III (fungi)

- NAD + 2 H2 + 2 Oxidized-ferredoxins <-> NADH + 3 H+ + 2 Reduced-ferredoxins in the cytosol. bifurcating [FeFe] hydrogenase (EC 1.12.1.4), no gene assigned.
Subsystem: hydrogen production I

- 16 H2O + 16 ATP + N2 + 8 Reduced-ferredoxins <-> 16 ADP + 16 Phosphate + 2 NH3 + 6 H+ + H2 + 8 Oxidized-ferredoxins in the cytosol. NITROGENASE-RXN (EC 1.18.6.1), no gene assigned.
Subsystem: nitrogen fixation I (ferredoxin)

- 2 Fe2+ [extracellular] <-> 2 Fe2+ [cytosol]. RXN-9458.ce, no gene assigned.
Subsystem: iron reduction and absorption